beta-Alanine metabolism in Pyrobaculum islandicum (strain DSM 4184 / JCM 9189)
Subsystem of Path2Models BMID000000141112, a genome-scale metabolic model of Pyrobaculum islandicum (strain DSM 4184 / JCM 9189). It holds 6 reactions and 8 genes.
The model assigns no subsystems; reactions are grouped by the KEGG pathway of their KEGG reaction, so a group may be only a fragment of its pathway. Arrows are two-way because the pipeline did not curate directions.

1. S-adenosylmethioninamine:spermidine 3-aminopropyltransferase (MNXR4895_i), EC 2.5.1.16, 2.5.1.22
   H(+) + 5'-S-methyl-5'-thioadenosine + spermine(4+) <-> spermidine(3+) + S-adenosylmethioninaminium  (intracellular)
   Genes: speE [Pisl_1312] or MetaCyc_GC8H_1342_MONOMER

2. Propanoyl-CoA:(acceptor) 2,3-oxidoreductase (MNXR55842_i), EC 1.3.8.7, 1.3.99.3
   H(+) + propionyl-CoA(4-) + FAD <-> H(+) + FADH2 + acryloyl-CoA(4-)  (intracellular)
   Genes: PISL_RS09520 [Pisl_1853]

3. 3-Hydroxypropionyl-CoA hydro-lyase (MNXR4458_i), EC 4.2.1.116, 4.2.1.17
   H2O + acryloyl-CoA(4-) <-> 3-hydroxypropanoyl-CoA(4-)  (intracellular)
   Genes: MetaCyc_GC8H_1465_MONOMER

4. beta-alanine:2-oxoglutarate aminotransferase (MNXR32735_i), EC 2.6.1.19, 2.6.1.55
   3-oxopropanoate + L-glutamate <-> beta-alanine zwitterion + 2-oxoglutarate  (intracellular)
   Genes: PISL_RS08945 [Pisl_1743] or MetaCyc_GC8H_1780_MONOMER

5. L-aspartate 1-carboxy-lyase (beta-alanine-forming) (MNXR855_i), EC 4.1.1.11, 4.1.1.15
   H(+) + L-aspartate(1-) <-> CO(2) + beta-alanine zwitterion  (intracellular)
   Genes: PISL_RS07080 [Pisl_1381] or MetaCyc_GC8H_1411_MONOMER

6. L-Alanine:3-oxopropanoate aminotransferase (MNXR738_i), EC 2.6.1.18
   3-oxopropanoate + L-alanine zwitterion <-> beta-alanine zwitterion + pyruvate  (intracellular)
   Genes: PISL_RS08945 [Pisl_1743]

Genes: speE, MetaCyc_GC8H_1342_MONOMER, PISL_RS09520, PISL_RS08945, MetaCyc_GC8H_1780_MONOMER, PISL_RS07080, MetaCyc_GC8H_1411_MONOMER, MetaCyc_GC8H_1465_MONOMER